Transport, extracellular in Butyrivibrio crossotus DSM 2876
Subsystem of AGORA 1.03 Butyrivibrio crossotus DSM 2876, a genome-scale metabolic model of Butyrivibrio crossotus DSM 2876. It holds 87 reactions and 58 genes.

1. Acetaldehyde Reversible Transport
   acetaldehyde [extracellular space] ⇌ acetaldehyde [cytosol]

2. Acetate Reversible Transport via Proton Symport
   acetate [extracellular space] + H+ [extracellular space] ⇌ acetate [cytosol] + H+ [cytosol]

3. L-alanylglycine transport via ABC system
   L-alanylglycine [extracellular space] + ATP [cytosol] + H2O [cytosol] → ADP [cytosol] + L-alanylglycine [cytosol] + H+ [cytosol] + phosphate [cytosol]

4. L-alanyl-L-histidine transport via ABC system
   L-alanyl-L-histidine [extracellular space] + ATP [cytosol] + H2O [cytosol] → ADP [cytosol] + L-alanyl-L-histidine [cytosol] + H+ [cytosol] + phosphate [cytosol]

5. L-alanyl-L-threonine transport via ABC system
   L-alanyl-L-threonine [extracellular space] + ATP [cytosol] + H2O [cytosol] → ADP [cytosol] + L-alanyl-L-threonine [cytosol] + H+ [cytosol] + phosphate [cytosol]

6. L-Alanine Reversible Transport via Proton Symport
   L-alanine [extracellular space] + H+ [extracellular space] ⇌ L-alanine [cytosol] + H+ [cytosol]

7. L-arabinose transport via ABC system, EC 3.6.3.17
   L-arabinose [extracellular space] + ATP [cytosol] + H2O [cytosol] → ADP [cytosol] + L-arabinose [cytosol] + H+ [cytosol] + phosphate [cytosol]
   Genes: 511680.4.peg.1440 or 511680.4.peg.497

8. arsenobetaine transport in via proton symport
   Arsenobetaine [extracellular space] + H+ [extracellular space] ⇌ Arsenobetaine [cytosol] + H+ [cytosol]
   Genes: 511680.4.peg.2155

9. L-asparagine reversible transport via proton symport
   L-asparagine [extracellular space] + H+ [extracellular space] ⇌ L-asparagine [cytosol] + H+ [cytosol]

10. arsenite transport via diffusion
   arsenite [extracellular space] ⇌ arsenite [cytosol]
   Genes: 511680.4.peg.457

11. Arsenate transport via permease
   arsenate [extracellular space] ⇌ arsenate [cytosol]
   Genes: 511680.4.peg.457

12. L-aspartate reversible transport via proton symport
   L-aspartate(1-) [extracellular space] + H+ [extracellular space] ⇌ L-aspartate(1-) [cytosol] + H+ [cytosol]

13. Biotin transport via ABC system
   ATP [cytosol] + Biotin [extracellular space] + H2O [cytosol] → ADP [cytosol] + Biotin [cytosol] + H+ [cytosol] + phosphate [cytosol]
   Genes: 511680.4.peg.565

14. Butyrate Transport via Proton Symport, Reversible
   butyrate [extracellular space] + H+ [extracellular space] ⇌ butyrate [cytosol] + H+ [cytosol]

15. calcium transport via ABC system, EC 3.6.3, 3.6.3.8
   ATP [cytosol] + calcium(2+) [extracellular space] + H2O [cytosol] → ADP [cytosol] + calcium(2+) [cytosol] + H+ [cytosol] + phosphate [cytosol]

16. cadmium transport out via ABC system, EC 3.6.3.3, 3.6.3.46
   ATP [cytosol] + Cadmium [cytosol] + H2O [cytosol] → ADP [cytosol] + Cadmium [extracellular space] + H+ [cytosol] + phosphate [cytosol]
   Genes: 511680.4.peg.1062 or 511680.4.peg.896

17. L-cysteinylglycine transport via ABC system
   ATP [cytosol] + L-cysteinylglycine [extracellular space] + H2O [cytosol] → ADP [cytosol] + L-cysteinylglycine [cytosol] + H+ [cytosol] + phosphate [cytosol]

18. CO2 Transporter via Diffusion
   CO2 [extracellular space] ⇌ CO2 [cytosol]

19. cobalt transport in/out via permease (no H+)
   Co2+ [cytosol] ⇌ Co2+ [extracellular space]
   Genes: 511680.4.peg.1460 or 511680.4.peg.2275

20. L-cysteine reversible transport via proton symport
   L-cysteine [extracellular space] + H+ [extracellular space] ⇌ L-cysteine [cytosol] + H+ [cytosol]

21. M-diaminopimelic acid ABC transport
   meso-2,6-Diaminoheptanedioate [extracellular space] + ATP [cytosol] + H2O [cytosol] → meso-2,6-Diaminoheptanedioate [cytosol] + ADP [cytosol] + H+ [cytosol] + phosphate [cytosol]

22. Deoxyribose transport via ABC system
   ATP [cytosol] + 2-deoxy-D-ribose [extracellular space] + H2O [cytosol] → ADP [cytosol] + 2-deoxy-D-ribose [cytosol] + H+ [cytosol] + phosphate [cytosol]
   Genes: 511680.4.peg.2245

23. D-Lactate Transport via Proton Symport
   H+ [extracellular space] + (R)-lactate [extracellular space] ⇌ H+ [cytosol] + (R)-lactate [cytosol]

24. Ethanol Reversible Transport
   ethanol [extracellular space] ⇌ ethanol [cytosol]

25. iron (II) transport via ABC system
   ATP [cytosol] + Fe2+ [extracellular space] + H2O [cytosol] → ADP [cytosol] + Fe2+ [cytosol] + H+ [cytosol] + phosphate [cytosol]
   Genes: 511680.4.peg.1790 or 511680.4.peg.730

26. iron (III) transport via ABC system, EC 3.6.3.30
   ATP [cytosol] + Fe3+ [extracellular space] + H2O [cytosol] → ADP [cytosol] + Fe3+ [cytosol] + H+ [cytosol] + phosphate [cytosol]

27. formate transport in via proton symport
   Formate [extracellular space] + H+ [extracellular space] ⇌ Formate [cytosol] + H+ [cytosol]

28. D-fructose transport via PEP:Pyr PTS
   D-Fructose [extracellular space] + Phosphoenolpyruvate [cytosol] → D-Fructose 1-phosphate [cytosol] + pyruvate [cytosol]
   Genes: 511680.4.peg.292 and 511680.4.peg.293 and 511680.4.peg.294

29. D-galactose transport via ABC system, EC 3.6.3.17
   ATP [cytosol] + D-Galactose [extracellular space] + H2O [cytosol] → ADP [cytosol] + D-Galactose [cytosol] + H+ [cytosol] + phosphate [cytosol]

30. D-glucose transport via ABC system, EC 3.6.3.17
   ATP [cytosol] + D-glucose [extracellular space] + H2O [cytosol] → ADP [cytosol] + D-glucose [cytosol] + H+ [cytosol] + phosphate [cytosol]
   Genes: 511680.4.peg.1440 or 511680.4.peg.497

31. L-glutamate transport via proton symport, reversible
   L-glutamate(1-) [extracellular space] + H+ [extracellular space] ⇌ L-glutamate(1-) [cytosol] + H+ [cytosol]

32. Glycyl-L-aspartate transport via ABC system
   ATP [cytosol] + Glycyl-L-aspartate [extracellular space] + H2O [cytosol] → ADP [cytosol] + Glycyl-L-aspartate [cytosol] + H+ [cytosol] + phosphate [cytosol]

33. Glycine betaine transport via proton symport, reversible
   glycine betaine [extracellular space] + H+ [extracellular space] ⇌ glycine betaine [cytosol] + H+ [cytosol]
   Genes: 511680.4.peg.2155

34. sn-Glycerol 3-phosphate transport via ABC system, EC 3.6.3.20
   ATP [cytosol] + Glycerol 3-phosphate [extracellular space] + H2O [cytosol] → ADP [cytosol] + Glycerol 3-phosphate [cytosol] + H+ [cytosol] + phosphate [cytosol]
   Genes: 511680.4.peg.489

35. Glycine Reversible Transport via Proton Symport
   Glycine [extracellular space] + H+ [extracellular space] ⇌ Glycine [cytosol] + H+ [cytosol]

36. H2O Transport via Diffusion
   H2O [extracellular space] ⇌ H2O [cytosol]

37. Mercury (Hg+2) ABC transporter
   ATP [cytosol] + H2O [cytosol] + Hg2+ [cytosol] → ADP [cytosol] + H+ [cytosol] + Hg2+ [extracellular space] + phosphate [cytosol]
   Genes: 511680.4.peg.1062 or 511680.4.peg.896

38. L-histidine reversible transport via proton symport
   H+ [extracellular space] + L-histidine [extracellular space] ⇌ H+ [cytosol] + L-histidine [cytosol]

39. Hypoxanthine Transport
   Hypoxanthine [extracellular space] ⇌ Hypoxanthine [cytosol]
   Genes: 511680.4.peg.1867

40. L-isoleucine transport via ABC system
   ATP [cytosol] + H2O [cytosol] + L-isoleucine [extracellular space] → ADP [cytosol] + H+ [cytosol] + L-isoleucine [cytosol] + phosphate [cytosol]
   Genes: (511680.4.peg.12 and 511680.4.peg.13 and 511680.4.peg.14 and 511680.4.peg.15 and 511680.4.peg.16) or 511680.4.peg.1861

41. Lactose transport via proton symport
   H+ [extracellular space] + Lactose [extracellular space] ⇌ H+ [cytosol] + Lactose [cytosol]

42. L-leucine transport via ABC system
   ATP [cytosol] + H2O [cytosol] + L-leucine [extracellular space] → ADP [cytosol] + H+ [cytosol] + L-leucine [cytosol] + phosphate [cytosol]
   Genes: (511680.4.peg.12 and 511680.4.peg.13 and 511680.4.peg.14 and 511680.4.peg.15 and 511680.4.peg.16) or 511680.4.peg.1861

43. L-lysine reversible transport via proton symport
   H+ [extracellular space] + L-lysinium(1+) [extracellular space] ⇌ H+ [cytosol] + L-lysinium(1+) [cytosol]

44. L-Lactate Reversible Transport via Proton Symport
   H+ [extracellular space] + (S)-lactate [extracellular space] ⇌ H+ [cytosol] + (S)-lactate [cytosol]

45. maltohexaose transport via ABC system
   ATP [cytosol] + H2O [cytosol] + Maltohexaose [extracellular space] → ADP [cytosol] + H+ [cytosol] + Maltohexaose [cytosol] + phosphate [cytosol]
   Genes: (511680.4.peg.206 and 511680.4.peg.207 and 511680.4.peg.208) or 511680.4.peg.490

46. Maltotriose transport via ABC system, EC 3.6.3
   ATP [cytosol] + H2O [cytosol] + maltotriose [extracellular space] → ADP [cytosol] + H+ [cytosol] + maltotriose [cytosol] + phosphate [cytosol]
   Genes: 511680.4.peg.206 and 511680.4.peg.207 and 511680.4.peg.208 and 511680.4.peg.490

47. maltose transport via ABC system, EC 3.6.3.19
   ATP [cytosol] + H2O [cytosol] + Maltose [extracellular space] → ADP [cytosol] + H+ [cytosol] + Maltose [cytosol] + phosphate [cytosol]
   Genes: 511680.4.peg.1440 or (511680.4.peg.206 and 511680.4.peg.207 and 511680.4.peg.208 and 511680.4.peg.490) or 511680.4.peg.497

48. D-methionine transport via ABC system
   ATP [cytosol] + H2O [cytosol] + D-Methionine [extracellular space] → ADP [cytosol] + H+ [cytosol] + D-Methionine [cytosol] + phosphate [cytosol]
   Genes: 511680.4.peg.2081 and 511680.4.peg.2082

49. L-methionine S-oxide transport via ABC system
   ATP [cytosol] + H2O [cytosol] + L-Methionine Sulfoxide [extracellular space] → ADP [cytosol] + H+ [cytosol] + L-Methionine Sulfoxide [cytosol] + phosphate [cytosol]
   Genes: 511680.4.peg.2081 and 511680.4.peg.2082

50. L-methionine R-oxide transport via ABC system
   ATP [cytosol] + H2O [cytosol] + L-methionine-R-sulfoxide [extracellular space] → ADP [cytosol] + H+ [cytosol] + L-methionine-R-sulfoxide [cytosol] + phosphate [cytosol]
   Genes: 511680.4.peg.2081 and 511680.4.peg.2082

51. L-methionine transport via ABC system
   ATP [cytosol] + H2O [cytosol] + L-methionine [extracellular space] → ADP [cytosol] + H+ [cytosol] + L-methionine [cytosol] + phosphate [cytosol]
   Genes: 511680.4.peg.2081 and 511680.4.peg.2082

52. manganese transport via ABC system, EC 3.6.3.35
   ATP [cytosol] + H2O [cytosol] + Mn2+ [extracellular space] → ADP [cytosol] + H+ [cytosol] + Mn2+ [cytosol] + phosphate [cytosol]

53. Nicotinic acid transport by proton symport reversible
   H+ [cytosol] + Nicotinate [cytosol] ⇌ H+ [extracellular space] + Nicotinate [extracellular space]

54. Sodium Proton Antiporter (H:Na Is 1:1)
   H+ [extracellular space] + Sodium [cytosol] ⇌ H+ [cytosol] + Sodium [extracellular space]
   Genes: 511680.4.peg.373

55. Transport of Ammonium ion
   Ammonium [extracellular space] ⇌ Ammonium [cytosol]
   Genes: 511680.4.peg.1448 or 511680.4.peg.2242

56. NMN transport via NMN glycohydrolase, EC 3.2.2.14
   H2O [cytosol] + NMN [extracellular space] → H+ [cytosol] + Nicotinamide [cytosol] + alpha-D-Ribose 5-phosphate [cytosol]

57. nitrate transport via ABC system
   ATP [cytosol] + H2O [cytosol] + Nitrate [extracellular space] → ADP [cytosol] + H+ [cytosol] + Nitrate [cytosol] + phosphate [cytosol]
   Genes: 511680.4.peg.1017

58. O2 Transport (Diffusion)
   O2 [extracellular space] ⇌ O2 [cytosol]

59. Lead (Pb+2) ABC transporter
   ATP [cytosol] + H2O [cytosol] + Lead [cytosol] → ADP [cytosol] + H+ [cytosol] + Lead [extracellular space] + phosphate [cytosol]
   Genes: 511680.4.peg.1062 or 511680.4.peg.896

60. phosphate transport via ABC system, EC 3.6.3.27
   ATP [cytosol] + H2O [cytosol] + phosphate [extracellular space] → ADP [cytosol] + H+ [cytosol] + 2 phosphate [cytosol]
   Genes: 511680.4.peg.1350 and 511680.4.peg.1351 and 511680.4.peg.1352 and 511680.4.peg.1353

61. PIt7ir
   3 Sodium [extracellular space] + phosphate [extracellular space] → 3 Sodium [cytosol] + phosphate [cytosol]
   Genes: 511680.4.peg.1348 or 511680.4.peg.2372

62. Pantothenate sodium symporter
   Sodium [extracellular space] + (R)-Pantothenate [extracellular space] → Sodium [cytosol] + (R)-Pantothenate [cytosol]

63. proline transporter
   Sodium [extracellular space] + L-proline [extracellular space] ⇌ Sodium [cytosol] + L-proline [cytosol]
   Genes: 511680.4.peg.1338

64. Putrescine-ABC transport, EC 3.6.3.31
   ATP [cytosol] + H2O [cytosol] + Putrescine [extracellular space] → ADP [cytosol] + H+ [cytosol] + phosphate [cytosol] + Putrescine [cytosol]
   Genes: 511680.4.peg.801 and 511680.4.peg.802 and 511680.4.peg.803 and 511680.4.peg.804

65. Transport of Pyridoxamine via Diffusion
   Pyridoxamine [extracellular space] ⇌ Pyridoxamine [cytosol]
   Genes: 511680.4.peg.1693

66. Transport of Pyridoxine via Diffusion
   Pyridoxine [extracellular space] ⇌ Pyridoxine [cytosol]
   Genes: 511680.4.peg.1693

67. Transport of Pyridoxal
   Pyridoxal [extracellular space] ⇌ Pyridoxal [cytosol]
   Genes: 511680.4.peg.1693

68. riboflavin transport in via proton symport reversible
   H+ [extracellular space] + Riboflavin [extracellular space] ⇌ H+ [cytosol] + Riboflavin [cytosol]

69. sulfate transport in via proton symport
   H+ [extracellular space] + sulfate [extracellular space] ⇌ H+ [cytosol] + sulfate [cytosol]
   Genes: 511680.4.peg.1541

70. spermidine transport via ABC system, EC 3.6.3.31
   ATP [cytosol] + H2O [cytosol] + Spermidine [extracellular space] → ADP [cytosol] + H+ [cytosol] + phosphate [cytosol] + Spermidine [cytosol]
   Genes: 511680.4.peg.801 and 511680.4.peg.802 and 511680.4.peg.803 and 511680.4.peg.804

71. taurine transport via ABC system, EC 3.6.3.36
   ATP [cytosol] + H2O [cytosol] + Taurine [extracellular space] → ADP [cytosol] + H+ [cytosol] + phosphate [cytosol] + Taurine [cytosol]
   Genes: 511680.4.peg.1017

72. L-threonine reversible transport via proton symport
   H+ [extracellular space] + L-threonine [extracellular space] ⇌ H+ [cytosol] + L-threonine [cytosol]

73. uracil transport in via proton symport
   H+ [extracellular space] + uracil [extracellular space] → H+ [cytosol] + uracil [cytosol]
   Genes: 511680.4.peg.1846

74. Urea Transport via Facilitate Diffusion
   Urea [extracellular space] ⇌ Urea [cytosol]

75. L-valine transport via ABC system
   ATP [cytosol] + H2O [cytosol] + L-valine [extracellular space] → ADP [cytosol] + H+ [cytosol] + phosphate [cytosol] + L-valine [cytosol]
   Genes: (511680.4.peg.12 and 511680.4.peg.13 and 511680.4.peg.14 and 511680.4.peg.15 and 511680.4.peg.16) or 511680.4.peg.1861

76. xanthine transport in via proton symport
   H+ [extracellular space] + Xanthine [extracellular space] → H+ [cytosol] + Xanthine [cytosol]
   Genes: 511680.4.peg.255

77. D-Xylose Reversible Transport
   aldehydo-D-xylose [extracellular space] ⇌ aldehydo-D-xylose [cytosol]
   Genes: 511680.4.peg.1257 or 511680.4.peg.2198

78. zinc transport via ABC system, EC 3.6.3.5
   ATP [cytosol] + H2O [cytosol] + Zinc [extracellular space] → ADP [cytosol] + H+ [cytosol] + phosphate [cytosol] + Zinc [cytosol]
   Genes: 511680.4.peg.213 and 511680.4.peg.214

79. Major Facilitator(MFS) TCDB:2.A.1.14.6
   Chloride [extracellular space] ⇌ Chloride [cytosol]

80. Copper transport via ABC system, EC 3.6.3.4
   ATP [cytosol] + Cu2+ [extracellular space] + H2O [cytosol] → ADP [cytosol] + Cu2+ [cytosol] + H+ [cytosol] + phosphate [cytosol]
   Genes: 511680.4.peg.1062 or 511680.4.peg.896

81. Copper export via ATPase, EC 3.6.3, 3.6.3.4
   ATP [cytosol] + Cu2+ [cytosol] + H2O [cytosol] → ADP [cytosol] + Cu2+ [extracellular space] + H+ [cytosol] + phosphate [cytosol]
   Genes: 511680.4.peg.1062 or 511680.4.peg.896

82. potassium transport via uniport reversible (facilitated diffusion)
   potassium [extracellular space] ⇌ potassium [cytosol]
   Genes: 511680.4.peg.2237

83. potassium proton antiporter irreversible
   H+ [extracellular space] + potassium [cytosol] → H+ [cytosol] + potassium [extracellular space]
   Genes: (511680.4.peg.37 and 511680.4.peg.38) or (511680.4.peg.445 and 511680.4.peg.446)

84. magnesium transport via ABC system, EC 3.6.3.2
   ATP [cytosol] + H2O [cytosol] + magnesium [extracellular space] → ADP [cytosol] + H+ [cytosol] + magnesium [cytosol] + phosphate [cytosol]

85. magnesium transport in/out via permease (no H+)
   magnesium [cytosol] ⇌ magnesium [extracellular space]
   Genes: 511680.4.peg.1460 or 511680.4.peg.2230 or 511680.4.peg.2275

86. D-ribose transport out via ABC system
   ATP [cytosol] + H2O [cytosol] + D-ribose [cytosol] → ADP [cytosol] + H+ [cytosol] + phosphate [cytosol] + D-ribose [extracellular space]
   Genes: 511680.4.peg.2245

87. D-ribose transport via ABC system, EC 3.6.3.17
   ATP [cytosol] + H2O [cytosol] + D-ribose [extracellular space] → ADP [cytosol] + H+ [cytosol] + phosphate [cytosol] + D-ribose [cytosol]
   Genes: 511680.4.peg.2245

Genes: 511680.4.peg.1440, 511680.4.peg.497, 511680.4.peg.2155, 511680.4.peg.457, 511680.4.peg.565, 511680.4.peg.1062, 511680.4.peg.896, 511680.4.peg.1460, 511680.4.peg.2275, 511680.4.peg.2245, 511680.4.peg.1790, 511680.4.peg.730, 511680.4.peg.292, 511680.4.peg.293, 511680.4.peg.294, 511680.4.peg.489, 511680.4.peg.1867, 511680.4.peg.12, 511680.4.peg.13, 511680.4.peg.14, 511680.4.peg.15, 511680.4.peg.16, 511680.4.peg.1861, 511680.4.peg.2237, 511680.4.peg.37, 511680.4.peg.38, 511680.4.peg.445, 511680.4.peg.446, 511680.4.peg.206, 511680.4.peg.207, 511680.4.peg.208, 511680.4.peg.490, 511680.4.peg.2081, 511680.4.peg.2082, 511680.4.peg.2230, 511680.4.peg.373, 511680.4.peg.1448, 511680.4.peg.2242, 511680.4.peg.1017, 511680.4.peg.1350, 511680.4.peg.1351, 511680.4.peg.1352, 511680.4.peg.1353, 511680.4.peg.1348, 511680.4.peg.2372, 511680.4.peg.1338, 511680.4.peg.801, 511680.4.peg.802, 511680.4.peg.803, 511680.4.peg.804, 511680.4.peg.1693, 511680.4.peg.1541, 511680.4.peg.1846, 511680.4.peg.255, 511680.4.peg.1257, 511680.4.peg.2198, 511680.4.peg.213, 511680.4.peg.214